Aminoacyl-tRNA biosynthesis in Methanocorpusculum labreanum (strain ATCC 43576 / DSM 4855 / Z)
Subsystem of Path2Models BMID000000140416, a genome-scale metabolic model of Methanocorpusculum labreanum (strain ATCC 43576 / DSM 4855 / Z). It holds 28 reactions and 49 genes.
The model assigns no subsystems; reactions are grouped by the KEGG pathway of their KEGG reaction, so a group may be only a fragment of its pathway. Arrows are two-way because the pipeline did not curate directions.

1. 10-Formyltetrahydrofolate:L-methionyl-tRNA N-formyltransferase, EC 2.1.2.9
   (6S)-5,6,7,8-tetrahydrofolate + N-formylmethionyl-tRNA(fMet) <=> 10-formyltetrahydrofolate(2-) + Met-tRNA(Met)  (intracellular)
   Genes: fmt

2. L-Methionine:tRNAMet ligase (AMP-forming), EC 6.1.1.10
   H(+) + diphosphate(3-) + AMP + Met-tRNA(Met) <=> ATP + L-methionine zwitterion + tRNA(Met)  (intracellular)
   Genes: metG or MetaCyc_GH7C_747_MONOMER

3. L-Aspartate:tRNA(Asp) ligase (AMP-forming), EC 6.1.1.12, 6.1.1.23
   ATP + L-aspartate(1-) + tRNA(Asp) <=> diphosphate(3-) + AMP + L-aspartyl-tRNA(Asn)  (intracellular)
   Genes: aspS or MetaCyc_GH7C_39_MONOMER

4. Asp-tRNA(Asn):L-glutamine amido-ligase (ADP-forming), EC 6.3.5.6
   H2O + ATP + L-glutamine zwitterion + L-aspartyl-tRNA(Asn) <=> 2 H(+) + ADP + L-glutamate + Asn-tRNA(Asn) + phosphate  (intracellular)
   Genes: gatB or gatA or gatC or MetaCyc_GH7C_594_MONOMER

5. L-Asparagine:tRNA(Asn) ligase (AMP-forming), EC 6.1.1.22
   H(+) + diphosphate(3-) + AMP + Asn-tRNA(Asn) <=> L-asparagine zwitterion + ATP + tRNA(Asn)  (intracellular)

6. L-Aspartate:tRNAAsp ligase (AMP-forming), EC 6.1.1.-, 6.1.1.23
   ATP + L-aspartate(1-) + tRNA(Asn) <=> diphosphate(3-) + AMP + L-aspartyl-tRNA(Asn)  (intracellular)
   Genes: MetaCyc_GH7C_39_MONOMER

7. L-glutamate:tRNA(Glu) ligase (AMP-forming), EC 6.1.1.17, 6.1.1.24
   ATP + L-glutamate + tRNA(Glu) <=> diphosphate(3-) + AMP + L-glutamyl-tRNA(Glu)  (intracellular)
   Genes: MLAB_RS03910 or MetaCyc_GH7C_768_MONOMER

8. Glu-tRNA(Gln):L-glutamine amido-ligase(ADP-forming), EC 6.3.5.7
   H2O + ATP + L-glutamine zwitterion + L-glutamyl-tRNA(Glu) <=> 2 H(+) + ADP + L-glutamate + Gln-tRNA(Gln) + phosphate  (intracellular)
   Genes: gatD or gatE or gatB or gatA or gatC or MetaCyc_GH7C_594_MONOMER or MetaCyc_GH7C_1177_MONOMER or MetaCyc_GH7C_1178_MONOMER or MetaCyc_GH7C_595_MONOMER

9. L-Glutamine:tRNA(Gln) ligase (AMP-forming), EC 6.1.1.18
   H(+) + diphosphate(3-) + AMP + Gln-tRNA(Gln) <=> ATP + L-glutamine zwitterion + tRNA(Gln)  (intracellular)

10. L-Glutamate:tRNA(Gln) ligase (AMP-forming), EC 6.1.1.24
   H(+) + ATP + tRNA(Gln) + L-glutamate <=> diphosphate(3-) + AMP + L-glutamyl-tRNA(Glu)  (intracellular)

11. L-Isoleucine:tRNA(Ile) ligase (AMP-forming), EC 6.1.1.5
   H(+) + diphosphate(3-) + AMP + L-isoleucyl-tRNA(Ile) <=> L-isoleucine zwitterion + ATP + tRNA(Ile)  (intracellular)
   Genes: ileS or MetaCyc_GH7C_189_MONOMER

12. L-Histidine:tRNA(His) ligase (AMP-forming), EC 6.1.1.21
   H(+) + diphosphate(3-) + AMP + L-histidyl-tRNA(His) <=> L-histidine zwitterion + ATP + tRNA(His)  (intracellular)
   Genes: hisS or MetaCyc_GH7C_425_MONOMER

13. L-Phenylalanine:tRNA(Ala) ligase (AMP-forming), EC 6.1.1.20
   H(+) + diphosphate(3-) + AMP + L-phenylalanyl-tRNA(Phe) <=> ATP + tRNA(Phe) + L-phenylalanine  (intracellular)
   Genes: pheS or pheT or MetaCyc_GH7C_1424_MONOMER or MetaCyc_GH7C_1425_MONOMER

14. L-Arginine:tRNA(Arg) ligase (AMP-forming), EC 6.1.1.19
   2 H(+) + diphosphate(3-) + AMP + Arg-tRNA(Arg) <=> ATP + L-argininium(1+) + tRNA(Arg)  (intracellular)
   Genes: argS or MetaCyc_GH7C_1564_MONOMER

15. glycine:tRNA(Gly) ligase (AMP-forming), EC 6.1.1.14
   H(+) + diphosphate(3-) + AMP + glycyl-tRNA(Gly) <=> glycine + ATP + tRNA(Gly)  (intracellular)
   Genes: glyS or MetaCyc_GH7C_1193_MONOMER

16. L-Serine:tRNA(Ser) ligase (AMP-forming), EC 6.1.1.11
   H(+) + diphosphate(3-) + AMP + L-seryl-tRNA(Ser) <=> ATP + L-serine + tRNA(Ser)  (intracellular)
   Genes: serS or MetaCyc_GH7C_731_MONOMER

17. L-serine:tRNASec ligase (AMP-forming), EC 6.1.1.11
   H(+) + ATP + L-serine + tRNA(Sec) <=> diphosphate(3-) + AMP + L-seryl-tRNA(Sec)  (intracellular)
   Genes: serS or MetaCyc_GH7C_731_MONOMER

18. L-Valine:tRNAVal ligase (AMP-forming), EC 6.1.1.9
   H(+) + diphosphate(3-) + AMP + L-valyl-tRNA(Val) <=> L-valine zwitterion + ATP + tRNA(Val)  (intracellular)
   Genes: MLAB_RS02125 or MetaCyc_GH7C_413_MONOMER

19. L-Alanine:tRNA(Ala) ligase (AMP-forming), EC 6.1.1.7
   H(+) + diphosphate(3-) + AMP + Ala-tRNA(Ala) <=> ATP + L-alanine zwitterion + tRNA(Ala)  (intracellular)
   Genes: alaS or MetaCyc_GH7C_1434_MONOMER

20. L-Lysine:tRNALys ligase (AMP-forming), EC 6.1.1.6
   H(+) + ATP + L-lysinium(1+) + MNXM95609 <=> diphosphate(3-) + AMP + L-lysyl-tRNA(Lys)  (intracellular)
   Genes: lysS or MetaCyc_GH7C_119_MONOMER

21. L-Leucine:tRNA(Leu) ligase (AMP-forming), EC 6.1.1.4
   H(+) + diphosphate(3-) + AMP + Leu-tRNA(Leu) <=> L-leucine zwitterion + ATP + tRNA(Leu)  (intracellular)
   Genes: leuS or MetaCyc_GH7C_1460_MONOMER

22. L-Threonine:tRNA(Thr) ligase (AMP-forming), EC 6.1.1.3
   H(+) + diphosphate(3-) + AMP + L-threonyl-tRNA(Thr) <=> L-threonine zwitterion + ATP + tRNA(Thr)  (intracellular)
   Genes: thrS

23. L-Tryptophan -tRNA(Trp) ligase (AMP-forming), EC 6.1.1.2
   H(+) + diphosphate(3-) + AMP + L-tryptophyl-tRNA(Trp) <=> ATP + tRNA(Trp) + L-tryptophan zwitterion  (intracellular)
   Genes: MLAB_RS07265 or MetaCyc_GH7C_999_MONOMER or MetaCyc_GH7C_1423_MONOMER

24. L-Tyrosine:tRNA(Tyr) ligase (AMP-forming), EC 6.1.1.1
   H(+) + diphosphate(3-) + AMP + L-tyrosyl-tRNA(Tyr) <=> ATP + L-tyrosine zwitterion + tRNA(Tyr)  (intracellular)
   Genes: MLAB_RS09190 or MetaCyc_GH7C_1800_MONOMER

25. L-proline:tRNA(Pro) ligase (AMP-forming), EC 6.1.1.15
   H(+) + diphosphate(3-) + AMP + L-prolyl-tRNA(Pro) <=> L-proline + ATP + tRNA(Pro)  (intracellular)
   Genes: proS or MetaCyc_GH7C_1440_MONOMER

26. O-phospho-L-serine:tRNA(Cys) ligase (AMP-forming), EC 6.1.1.27
   ATP + O-phospho-L-serine + tRNA(Cys) <=> diphosphate(3-) + AMP + O-Phosphoseryl-tRNA(Cys)  (intracellular)
   Genes: sepS

27. O-phospho-L-seryl-tRNACys:hydrogen sulfide 2-aminopropanoate transferase, EC 2.5.1.73
   hydrogen sulfide + O-Phosphoseryl-tRNA(Cys) <=> phosphate + L-cysteinyl-tRNA(Cys)  (intracellular)
   Genes: pscS or MLAB_RS06415

28. L-Cysteine:tRNA(Cys) ligase (AMP-forming), EC 6.1.1.16
   H(+) + ATP + L-cysteine zwitterion + tRNA(Cys) <=> diphosphate(3-) + AMP + L-cysteinyl-tRNA(Cys)  (intracellular)